One subsystem of AGORA2 Acinetobacter haemolyticus NIPH 261, a genome-scale metabolic model of Acinetobacter haemolyticus NIPH 261, version 2.01: 13 reactions and 19 genes.

1. 5-Hydroxy-L-Tryptophan Decarboxy-Lyase, EC 4.1.1.28
   5-hydroxy-L-tryptophan + H+ -> CO2 + Serotonin  (cytosol)
   Genes: g.31235.CDS.111

2. 5-Hydroxykynurenamine Decarboxy-Lyase, EC 4.1.1.28
   5-hydroxykynurenine + H+ -> 5-Hydroxykynurenamine + CO2  (cytosol)
   Genes: g.31235.CDS.111

3. Acetyl Coenzyme A C-Acetyltransferase, EC 2.3.1.9
   2 Acetyl-CoA <-> Acetoacetyl-CoA + CoA  (cytosol)
   Genes: (g.31235.CDS.558 or g.31235.CDS.1757 or g.31235.CDS.147) or (g.31235.CDS.147 or g.31235.CDS.482 or g.31235.CDS.1917 or g.31235.CDS.1531 or g.31235.CDS.558)

4. anthranilate synthase, EC 4.1.3.27
   chorismate + L-glutamine -> anthranilate + L-glutamate + H+ + Pyruvate  (cytosol)
   Genes: 1217986.3.2488_2.peg or 1217986.3.82_1.peg

5. anthranilate phosphoribosyltransferase, EC 2.4.2.18
   anthranilate + 5-Phospho-alpha-D-ribose 1-diphosphate -> Diphosphate + N-(5-Phospho-D-ribosyl)anthranilate  (cytosol)
   Genes: 1217986.3.2491_5.peg

6. phosphoribosylanthranilate isomerase, EC 5.3.1.24
   N-(5-Phospho-D-ribosyl)anthranilate <-> 1-(2-Carboxyphenylamino)-1-deoxy-D-ribulose 5-phosphate  (cytosol)
   Genes: 1217986.3.896_6.peg

7. indole-3-glycerol-phosphate synthase, EC 4.1.1.48
   1-(2-Carboxyphenylamino)-1-deoxy-D-ribulose 5-phosphate + H+ -> C-(3-Indolyl)-glycerol 3-phosphate + CO2 + H2O  (cytosol)
   Genes: 1217986.3.2492_9.peg

8. tryptophan synthase (indoleglycerol phosphate), EC 4.2.1.20
   C-(3-Indolyl)-glycerol 3-phosphate + L-serine -> Glyceraldehyde 3-phosphate + H2O + L-tryptophan  (cytosol)
   Genes: 1217986.3.897_11.peg or 1217986.3.903_10.peg

9. L-Tryptophan Decarboxy-Lyase, EC 4.1.1.28
   H+ + L-tryptophan -> CO2 + Tryptamine  (cytosol)
   Genes: g.31235.CDS.111

10. tryptophan transaminase, EC 2.6.1.27
   2-Oxoglutarate + L-tryptophan <-> L-glutamate + Indolepyruvate  (cytosol)
   Genes: 1217986.3.peg.2953

11. tryptophan synthase (indoleglycerol phosphate), EC 4.1.2.8, 4.2.1.20
   C-(3-Indolyl)-glycerol 3-phosphate -> Glyceraldehyde 3-phosphate + Indole  (cytosol)
   Genes: 1217986.3.peg.897 or 1217986.3.peg.903

12. tryptophan synthase (indole), EC 4.2.1.122, 4.2.1.20
   Indole + L-serine -> H2O + L-tryptophan  (cytosol)
   Genes: 1217986.3.peg.897 or 1217986.3.peg.903

13. anthranilate synthase 2, EC 4.1.3.27
   chorismate + Ammonium -> anthranilate + H2O + H+ + Pyruvate  (cytosol)
   Genes: 1217986.3.peg.2488 or 1217986.3.peg.82

Genes: g.31235.CDS.111, g.31235.CDS.558, g.31235.CDS.1757, g.31235.CDS.147, g.31235.CDS.482, g.31235.CDS.1917, g.31235.CDS.1531, 1217986.3.2491_5.peg, 1217986.3.2488_2.peg, 1217986.3.82_1.peg, 1217986.3.peg.2488, 1217986.3.peg.82, 1217986.3.2492_9.peg, 1217986.3.896_6.peg, 1217986.3.897_11.peg, 1217986.3.903_10.peg, 1217986.3.peg.897, 1217986.3.peg.903, 1217986.3.peg.2953

Subsystem: Tryptophan metabolism